Vitamin B6 metabolism in Blautia nov ERR1022306
Subsystem of AGORA2 Blautia nov ERR1022306, a genome-scale metabolic model of Blautia nov ERR1022306, version 2.01. It holds 7 reactions and 6 genes.

1. Erythrose 4-phosphate dehydrogenase, EC 1.2.1.72
   D-Erythrose 4-phosphate + H2O + NAD+ <=> 4-Phospho-D-erythronate + 2 H+ + NADH  (cytosol)
   Genes: ERR1022306.contigs.RAST.CDS.2839

2. Pyridoxine biosynthesis glutamine amidotransferase, EC 2.4.2.-
   Glyceraldehyde 3-phosphate + L-glutamine + D-ribulose 5-phosphate(2-) => L-glutamate + 3 H2O + H+ + phosphate + Pyridoxal 5-phosphate  (cytosol)
   Genes: ERR1022306.contigs.RAST.CDS.2240 or ERR1022306.contigs.RAST.CDS.2241

3. O-Phospho-4-hydroxy-L-threonine:2-oxoglutarate aminotransferase, EC 2.6.1.52
   L-glutamate + 2-Oxo-3-hydroxy-4-phosphobutanoate <=> 2-Oxoglutarate + O-Phospho-4-hydroxy-L-threonine  (cytosol)
   Genes: ERR1022306.contigs.RAST.CDS.2412

4. 4-Hydroxy-L-threonine synthase, EC 4.2.3.1
   H2O + O-Phospho-4-hydroxy-L-threonine => 4-Hydroxy-L-threonine + phosphate  (cytosol)
   Genes: ERR1022306.contigs.RAST.CDS.428

5. Pyridoxamine Kinase, EC 2.7.1.35
   ATP + Pyridoxamine => ADP + H+ + Pyridoxamine 5-phosphate  (cytosol)
   Genes: ERR1022306.contigs.RAST.CDS.1365

6. Pyridoxal Kinase, EC 2.7.1.35
   ATP + Pyridoxal => ADP + H+ + Pyridoxal 5-phosphate  (cytosol)
   Genes: ERR1022306.contigs.RAST.CDS.1365

7. Pyridoxine Kinase, EC 2.7.1.35
   ATP + Pyridoxine => ADP + H+ + Pyridoxine 5-phosphate  (cytosol)
   Genes: ERR1022306.contigs.RAST.CDS.1365